Bacteroides_ovatus_MODEL (pavan-kumar-s/community_modelling): Citrate cycle (TCA cycle)
Organism: Bacteroides ovatus
10 reactions and 16 genes.
The model file names no subsystems; reactions are grouped by the subsystem or pathway that their identifiers have in BiGG, VMH, KEGG or MetaCyc, so a group may be only a fragment of its pathway.

1. Pyruvate:carbon-dioxide ligase (ADP-forming) (rxn00250_c0), EC 6.4.1.1
   ATP + Pyruvate + H2CO3 <-> ADP + Phosphate + Oxaloacetate + H+  (cytosol)
   Genes: Bacteroides_ovatus.CDS.160

2. (S)-malate:NAD+ oxidoreductase (rxn00248_c0), EC 1.1.1.299, 1.1.1.37
   NAD + L-Malate <-> NADH + Oxaloacetate + H+  (cytosol)
   Genes: Bacteroides_ovatus.CDS.4920 and Bacteroides_ovatus.CDS.5186

3. acetyl-CoA:oxaloacetate C-acetyltransferase (thioester-hydrolysing) (rxn00256_c0), EC 2.3.3.16, 2.3.3.3, 2.3.3.1, 4.1.3.7
   H2O + Acetyl-CoA + Oxaloacetate -> CoA + H+ + Citrate  (cytosol)
   Genes: Bacteroides_ovatus.CDS.1440

4. citrate hydro-lyase (cis-aconitate-forming) (rxn00974_c0), EC 4.2.1.3, 4.2.1.4
   Citrate <-> H2O + cis-Aconitate  (cytosol)
   Genes: Bacteroides_ovatus.CDS.1438

5. isocitrate hydro-lyase (cis-aconitate-forming) (rxn01388_c0), EC 4.2.1.3
   Isocitrate <-> H2O + cis-Aconitate  (cytosol)
   Genes: Bacteroides_ovatus.CDS.1438

6. Succinate:CoA ligase (ADP-forming) (rxn00285_c0), EC 6.2.1.5
   ATP + CoA + Succinate <-> ADP + Phosphate + Succinyl-CoA  (cytosol)
   Genes: Bacteroides_ovatus.CDS.2471 and Bacteroides_ovatus.CDS.2469 and Bacteroides_ovatus.CDS.2468

7. (S)-malate hydro-lyase (fumarate-forming) (rxn00799_c0), EC 4.2.1.2
   L-Malate <-> H2O + Fumarate  (cytosol)
   Genes: Bacteroides_ovatus.CDS.1201

8. Isocitrate:NADP+ oxidoreductase (decarboxylating) (rxn01387_c0), EC 1.1.1.42
   NADP + Isocitrate <-> NADPH + H+ + Oxalosuccinate  (cytosol)
   Genes: Bacteroides_ovatus.CDS.1439

9. oxalosuccinate carboxy-lyase (2-oxoglutarate-forming) (rxn00199_c0), EC 4.1.1.-, 1.1.1.42
   H+ + Oxalosuccinate -> CO2 + 2-Oxoglutarate  (cytosol)
   Genes: Bacteroides_ovatus.CDS.1439

10. 2-oxoglutarate:ferredoxin oxidoreductase (decarboxylating) (rxn14048_c0), EC 1.2.7.3
   CoA + 2-Oxoglutarate + 2 Oxidizedferredoxin -> CO2 + H+ + Succinyl-CoA + 2 Reducedferredoxin  (cytosol)
   Genes: (Bacteroides_ovatus.CDS.1527 and Bacteroides_ovatus.CDS.5349) or (Bacteroides_ovatus.CDS.5349 and Bacteroides_ovatus.CDS.1524) or Bacteroides_ovatus.CDS.1523 or (Bacteroides_ovatus.CDS.1526 and Bacteroides_ovatus.CDS.5348)

Genes: Bacteroides_ovatus.CDS.1439, Bacteroides_ovatus.CDS.160, Bacteroides_ovatus.CDS.4920, Bacteroides_ovatus.CDS.5186, Bacteroides_ovatus.CDS.2471, Bacteroides_ovatus.CDS.2469, Bacteroides_ovatus.CDS.2468, Bacteroides_ovatus.CDS.1201, Bacteroides_ovatus.CDS.1438, Bacteroides_ovatus.CDS.1440, Bacteroides_ovatus.CDS.1527, Bacteroides_ovatus.CDS.5349, Bacteroides_ovatus.CDS.1524, Bacteroides_ovatus.CDS.1523, Bacteroides_ovatus.CDS.1526, Bacteroides_ovatus.CDS.5348